# Nitrogen cycle - Octadecabacter antarcticus
KEGG pathway oat01310
Organism: Octadecabacter antarcticus (Prokaryotes > Bacteria > Alphaproteobacteria > Octadecabacter)
Derived from the reference map by orthology, which does not show that the pathway is active here.
Class: Pathway map

This map is essentially the same as map00910 Nitrogen metabolism, but an emphasis here is how chemical compounds are transformed as a biogeochemical cycle and how different microorganisms are involved in specific transformation processes represented by KEGG module M numbers. They include: nitrogen fixation of converting atmospheric nitrogen to ammonia by diazotrophs, such as Rhizobium and Klebsiella, nitrification or oxidation of ammonia to nitrite and nitrate by denitrifying bacteria, such as Nitrosospira, denitrification or reduction of nitrate ultimately to molecular nitrogen by denitrifying bacteria, such as Pseudomonas, dissimilatory nitrate reduction from nitrate to ammonia by many bacteria including Enterobacteria, and annamox or anaerobic ammonium oxidation for conversion of nitrite and ammonium ion directly to molecular nitrogen by certain Planctomycetota. In the nitrogen cycle, eukaryotes are involved only in the energy-consuming assimilatory nitrate reduction. More details of organism groups responsible for each transformation step can be viewed from Taxonomy mapping.

Assimilatory nitrate reduction, nitrate => ammonia (module M00531, complete in this genome):
1. Nitrate => Nitrite. Nitrite + Acceptor + H2O <=> Nitrate + Reduced acceptor (R00798, EC 1.7.99.-). Catalysed by assimilatory nitrate reductase catalytic subunit: nasA (OAN307_c02510).
2. Nitrite => Ammonia. Ammonia + 3 NAD+ + 2 H2O <=> Nitrite + 3 NADH + 3 H+ (R00787, EC 1.7.1.4). Catalysed by nitrite reductase [NAD(P)H] small subunit: nasE (OAN307_c02500); nitrite reductase [NAD(P)H] large subunit: nasD (OAN307_c02490). Alternatively: Ammonia + 3 NADP+ + 2 H2O <=> Nitrite + 3 NADPH + 3 H+ (R00789, EC 1.7.1.4). Catalysed by nitrite reductase [NAD(P)H] small subunit: nasE; nitrite reductase [NAD(P)H] large subunit: nasD.

Further reactions:
- Nitrite => Nitric oxide. Nitric oxide + H2O + Ferricytochrome c <=> Nitrite + Ferrocytochrome c + H+ (R00783, EC 1.7.2.1). Catalysed by nitrite reductase (NO-forming): OAN307_c07250.
- Nitrite => Nitric oxide. Nitric oxide + H2O + Oxidized azurin <=> Nitrite + Reduced azurin + H+ (R00785, EC 1.7.2.1). Catalysed by nitrite reductase (NO-forming): OAN307_c07250.

Modules complete in this genome:
- Assimilatory nitrate reduction, nitrate => ammonia (M00531)
